L-ascorbate biosynthesis VI (engineered pathway) in an organism or community that the file does not name
Subsystem of output_orthofinder_from_IAI1 (PaulineGHG/aucomana), a genome-scale metabolic model of an organism or community that the file does not name. It holds 3 reactions and 4 genes.

reaction | equation | compartment | EC | gene rule | PMID
1.1.1.274-RXN: 2,5-diketo-D-gluconate reductase A | 2-keto-D-gluconate + NADP+ <-> H+ + NADPH + 2,5-didehydro-D-gluconate | cytosol | - | (UTI89_C0226) or (UTI89_C3432) | -
RXN0-7020: 2,5-diketo-D-gluconate reductase A | 2,5-didehydro-D-gluconate + NADPH + H+ -> 2-keto-L-gulonate + NADP+ | cytosol | - | (UTI89_C0226) or (UTI89_C3432) | -
RXN0-6373: PQQ-dependent aldose sugar dehydrogenase precursor (asd) | a ubiquinone [cytosol] + D-glucopyranose [extracellular] -> an ubiquinol [cytosol] + D-glucono-1,5-lactone [extracellular] | several | - | (UTI89_C0840) or (UTI89_C0137) | -

Genes: UTI89_C0226, UTI89_C3432, UTI89_C0840, UTI89_C0137